Valine, leucine and isoleucine degradation in Eremococcus coleocola ACS-139-V-Col8
Subsystem of 908337.3 (emmamglass/ProbioticsAndWomensHealth), a genome-scale metabolic model of Eremococcus coleocola ACS-139-V-Col8. It holds 12 reactions and 9 genes.
The model file names no subsystems; reactions are grouped by the subsystem or pathway that their identifiers have in BiGG, VMH, KEGG or MetaCyc, so a group may be only a fragment of its pathway.
The model names genes by KEGG entries, such as carn:FPV25_02850. These are probably homologs, not this organism's own genes.

1. Acetyl-Coa C-Acyltransferase (rxn33120_c), EC 2.3.1.16, 2.3.1.9
   2-Methylacetoacetyl-CoA + CoA <-> Propionyl-CoA + Acetyl-CoA  (cytosol)
   Genes: carn:FPV25_02850

2. Propionyl-Coa Carboxylase (rxn20619_c), EC 6.4.1.3
   ATP + Propionyl-CoA + H2CO3 -> D-methylmalonyl-CoA + ADP + Phosphate + H+  (cytosol)
   Genes: ddf:DEFDS_1228

3. (S)-Methylmalonate semialdehyde:NAD+ oxidoreductase (rxn32720_c), EC 1.2.1.3
   3-Oxo-2-methylpropanoate + H2O + NAD <-> Methylmalonate + NADH + 2 H+  (cytosol)
   Genes: asan:AWM72_02690 or asan:AWM72_05480

4. 3-Hydroxy-2-methylpropanoate:NAD+ oxidoreductase (rxn35544_c), EC 1.1.1.31, 1.1.1.35
   (2R)-3-hydroxy-2-methylpropanoate + NAD <-> (2S)-2-methyl-3-oxopropanoate + NADH + H+  (cytosol)
   Genes: crn:CAR_c07750

5. (S)-3-Hydroxyisobutyryl-CoA hydro-lyase (rxn02949_c), EC 4.2.1.17
   Methacrylyl-CoA + H2O <-> (S)-3-Hydroxyisobutyryl-CoA  (cytosol)
   Genes: dex:HWD60_13890

6. Enoyl-Coa Hydratase, 3-Hydroxyisovaleryl-Coa Forming (rxn35541_c), EC 4.2.1.17
   H2O + Dimethylacryloyl-CoA <-> 3-Hydroxyisovaleryl-CoA  (cytosol)
   Genes: dex:HWD60_13890

7. Unsaturated Acyl-Coa Hydratase (rxn37861_c), EC 4.2.1.17
   2-methyl-3-hydroxy-butyryl-CoA <-> Tiglyl-CoA + H2O  (cytosol)
   Genes: dex:HWD60_13890

8. 3-methyl-2-oxobutanoate dehydrogenase, 4-Methyl-2-oxopentanoate transforming (rxn35554_c), EC 1.2.4.4
   4MOP + TPP + H+ <-> 3-Methyl-1-hydroxybutyl-TPP + CO2  (cytosol)
   Genes: vcp:H9L18_06110 or vpi:BW732_10985

9. 3-methyl-2-oxobutanoate dehydrogenase, 3-Methyl-2-oxopentanoate transforming (rxn35553_c), EC 1.2.4.4
   3MOP + TPP + H+ <-> 2-Methyl-1-hydroxybutyl-TPP + CO2  (cytosol)
   Genes: vcp:H9L18_06110 or vpi:BW732_10985

10. 3-methyl-2-oxobutanoate dehydrogenase, 2-Methyl-1-hydroxypropyl-ThPP transforming (rxn35551_c), EC 1.2.4.4
   2-Methyl-1-hydroxypropyl-TPP + Lipoamide <-> TPP + S-(2-Methylpropionyl)-dihydrolipoamide  (cytosol)
   Genes: vcp:H9L18_06110 or vpi:BW732_10985

11. 3-methyl-2-oxobutanoate dehydrogenase (rxn35549_c), EC 1.2.4.4
   TPP + H+ + 3-Methyl-2-oxobutanoate <-> CO2 + 2-Methyl-1-hydroxypropyl-TPP  (cytosol)
   Genes: vcp:H9L18_06110 or vpi:BW732_10985

12. Dihydrolipoyllysine-Residue (2-Methylpropanoyl)Transferase, Isobutyryl-Coa Forming (rxn35538_c), EC 2.3.1.168
   CoA + S-(2-Methylpropionyl)-dihydrolipoamide <-> Isobutyryl-CoA + Dihydrolipoamide  (cytosol)
   Genes: jda:BW727_101909